A KEGG organism pathway
Organism: Staphylococcus aureus USA300-ISMMS1 (MRSA) (Prokaryotes > Bacteria > Bacilli > Staphylococcus)
The steps and any description are KEGG's general ones. This genome's genes are matched to them by orthology.

[Reaction sequence 1]
1. D-Fructose 6-phosphate => D-Glucosamine 6-phosphate. L-Glutamine + D-Fructose 6-phosphate <=> L-Glutamate + D-Glucosamine 6-phosphate (R00768, EC 2.6.1.16). Catalysed by glutamine---fructose-6-phosphate transaminase (isomerizing): AZ30_11355.
2. D-Glucosamine 6-phosphate => alpha-D-Glucosamine 1-phosphate. alpha-D-Glucosamine 1-phosphate <=> D-Glucosamine 6-phosphate (R02060, EC 5.4.2.10). Catalysed by phosphoglucosamine mutase: glmM (AZ30_11385).
3. alpha-D-Glucosamine 1-phosphate => N-Acetyl-alpha-D-glucosamine 1-phosphate. Acetyl-CoA + alpha-D-Glucosamine 1-phosphate <=> CoA + N-Acetyl-alpha-D-glucosamine 1-phosphate (R05332, EC 2.3.1.157). Catalysed by bifunctional UDP-N-acetylglucosamine pyrophosphorylase / glucosamine-1-phosphate N-acetyltransferase: glmU (AZ30_02445).
4. N-Acetyl-alpha-D-glucosamine 1-phosphate => UDP-N-acetyl-alpha-D-glucosamine. UTP + N-Acetyl-alpha-D-glucosamine 1-phosphate <=> Diphosphate + UDP-N-acetyl-alpha-D-glucosamine (R00416, EC 2.7.7.23). Catalysed by bifunctional UDP-N-acetylglucosamine pyrophosphorylase / glucosamine-1-phosphate N-acetyltransferase: glmU.
5. UDP-N-acetyl-alpha-D-glucosamine => UDP-N-acetyl-3-(1-carboxyvinyl)-D-glucosamine. Phosphoenolpyruvate + UDP-N-acetyl-alpha-D-glucosamine <=> UDP-N-acetyl-3-(1-carboxyvinyl)-D-glucosamine + Orthophosphate (R00660, EC 2.5.1.7). Catalysed by UDP-N-acetylglucosamine 1-carboxyvinyltransferase: AZ30_11095, AZ30_11215.
6. UDP-N-acetyl-3-(1-carboxyvinyl)-D-glucosamine => UDP-N-acetylmuramate. UDP-N-acetylmuramate + NAD+ <=> UDP-N-acetyl-3-(1-carboxyvinyl)-D-glucosamine + NADH + H+ (R03191, EC 1.3.1.98). Catalysed by UDP-N-acetylmuramate dehydrogenase: murB (AZ30_03835). Alternatively: UDP-N-acetylmuramate + NADP+ <=> UDP-N-acetyl-3-(1-carboxyvinyl)-D-glucosamine + NADPH + H+ (R03192, EC 1.3.1.98). Catalysed by UDP-N-acetylmuramate dehydrogenase: murB.

[Reaction sequence 2]
1. UDP-N-acetyl-alpha-D-glucosamine => UDP-2-acetamido-2,6-dideoxy-beta-L-arabino-hexos-4-ulose. UDP-N-acetyl-alpha-D-glucosamine <=> UDP-2-acetamido-2,6-dideoxy-beta-L-arabino-hexos-4-ulose + H2O (R09697, EC 4.2.1.115). Catalysed by UDP-N-acetylglucosamine 4,6-dehydratase: AZ30_00805.
2. UDP-2-acetamido-2,6-dideoxy-beta-L-arabino-hexos-4-ulose <=> UDP-2-acetamido-2,6-dideoxy-beta-L-lyxo-4-hexulose (R12553, EC 1.1.1.367). Catalysed by UDP-2-acetamido-2,6-beta-L-arabino-hexul-4-ose reductase: AZ30_00810.
3. UDP-2-acetamido-2,6-dideoxy-beta-L-lyxo-4-hexulose => UDP-2-acetamido-2,6-dideoxy-beta-L-talose. UDP-2-acetamido-2,6-dideoxy-beta-L-lyxo-4-hexulose + NADPH + H+ <=> UDP-2-acetamido-2,6-dideoxy-beta-L-talose + NADP+ (R12552, EC 1.1.1.367). Catalysed by UDP-2-acetamido-2,6-beta-L-arabino-hexul-4-ose reductase: AZ30_00810.
4. UDP-2-acetamido-2,6-dideoxy-beta-L-talose <=> UDP-N-acetyl-beta-L-fucosamine (R10676, EC 5.1.3.28). Catalysed by UDP-N-acetyl-L-fucosamine synthase: AZ30_00815.

[Reaction sequence 3]
1. alpha-D-Glucose => alpha-D-Glucose 6-phosphate. ATP + alpha-D-Glucose <=> ADP + alpha-D-Glucose 6-phosphate (R01786, EC 2.7.1.2). Catalysed by glucokinase: AZ30_07885.
2. alpha-D-Glucose 6-phosphate => D-Glucose 1-phosphate. D-Glucose 1-phosphate <=> alpha-D-Glucose 6-phosphate (R00959, EC 5.4.2.2). Catalysed by phosphoglucomutase: AZ30_13060.
3. D-Glucose 1-phosphate => UDP-glucose. UTP + D-Glucose 1-phosphate <=> Diphosphate + UDP-glucose (R00289, EC 2.7.7.9). Catalysed by UTP--glucose-1-phosphate uridylyltransferase: AZ30_13105.

[Reaction sequence 4]
1. UDP-N-acetyl-alpha-D-glucosamine <=> UDP-N-acetyl-D-mannosamine (R00420, EC 5.1.3.14). Catalysed by UDP-N-acetylglucosamine 2-epimerase (non-hydrolysing): AZ30_00860, AZ30_11150.
2. UDP-N-acetyl-D-mannosamine => UDP-N-acetyl-D-mannosaminouronate. UDP-N-acetyl-D-mannosamine + 2 NAD+ + H2O <=> UDP-N-acetyl-D-mannosaminouronate + 2 NADH + 2 H+ (R03317, EC 1.1.1.336). Catalysed by UDP-N-acetyl-D-mannosaminuronic acid dehydrogenase: AZ30_00855.

[Further reactions]
D-Fructose 6-phosphate <=> D-Mannose 6-phosphate. D-Mannose 6-phosphate <=> D-Fructose 6-phosphate (R00772, EC 5.3.1.8). Catalysed by mannose-6-phosphate isomerase: AZ30_11310, AZ30_13820.
UDP-glucose <=> UDP-alpha-D-galactose (R00291, EC 5.1.3.2). Catalysed by UDP-glucose 4-epimerase: AZ30_00665.
alpha-D-Glucose 6-phosphate <=> D-Fructose 6-phosphate (R13199, EC 5.3.1.9). Catalysed by glucose-6-phosphate isomerase: AZ30_04570.

Name of this pathway: Biosynthesis of nucleotide sugars - Staphylococcus aureus USA300-ISMMS1 (MRSA)
KEGG pathway saui01250
Class: Pathway map

[Modules complete in this genome]
UDP-Glc biosynthesis, Glc => UDP-Glc (M00549)
UDP-L-FucNAc biosynthesis, UDP-GlcNAc => UDP-L-FucNAc (M00923)
UDP-GlcNAc biosynthesis, prokaryotes, Fru-6P => UDP-GlcNAc (M00909)
UDP-MurNAc biosynthesis, Fru-6P => UDP-MurNAc (M00995)
UDP-ManNAcA biosynthesis, UDP-GlcNAc => UDP-ManNAcA (M01014)
